Gut microbiome atlas model msp_0924: Pentose and glucuronate interconversions
Organism: Methanobrevibacter smithii 2 (metagenomic species pangenome msp_0924)
5 reactions.
The model file names no subsystems; reactions are grouped by the subsystem or pathway that their identifiers have in BiGG, VMH, KEGG or MetaCyc, so a group may be only a fragment of its pathway.

1. UTP:alpha-D-glucose-1-phosphate uridylyltransferase, EC 2.7.7.9
   UTP + Glucose-1-phosphate <-> PPi + UDP-glucose  (cytosol)

2. UDPglucose:NAD+ oxidoreductase, EC 1.1.1.22
   H2O + 2 NAD + UDP-glucose -> 2 NADH + 3 H+ + UDPglucuronate  (cytosol)

3. D-xylose:NADP+ 1-oxidoreductase, EC 1.1.1.179
   NADP + Xylose <-> NADPH + H+ + D-Xylonolactone  (cytosol)

4. D-Ribitol-5-phosphate:NADP+ 2-oxidoreductase, EC 1.1.1.137
   NADP + Ribitol 5-phosphate <-> NADPH + H+ + D-Ribulose5-phosphate  (cytosol)

5. CTP:D-ribitol-5-phosphate cytidylyltransferase, EC 2.7.7.40
   CTP + Ribitol 5-phosphate <-> PPi + CDP-ribitol  (cytosol)